Propanoate metabolism in Serratia sp. AS13
Subsystem of Path2Models BMID000000142386, a genome-scale metabolic model of Serratia sp. AS13. It holds 21 reactions and 22 genes.
The model assigns no subsystems; reactions are grouped by the KEGG pathway of their KEGG reaction, so a group may be only a fragment of its pathway. Arrows are two-way because the pipeline did not curate directions.

1. Acetyl-CoA:carbon-dioxide ligase (ADP-forming), EC 6.4.1.2
   H(+) + malonyl-CoA(5-) + ADP + phosphate ⇌ acetyl-CoA(4-) + ATP + bicarbonate  (intracellular)
   Genes: SerAS13_3532 or SerAS13_3964 or SerAS13_4522 or SerAS13_4523

2. 3-Oxopropanoate:NAD+ oxidoreductase (decarboxylating, CoA-acetylating), EC 1.2.1.-, 1.2.1.18, 1.2.1.27
   CoA + 3-oxopropanoate + NAD(+) ⇌ NADH(2-) + CO(2) + acetyl-CoA(4-)  (intracellular)
   Genes: SerAS13_4758

3. 3-Oxopropanoate:NADP+ oxidoreductase (decarboxylating, CoA-acetylating), EC 1.2.1.-, 1.2.1.18
   CO(2) + acetyl-CoA(4-) + NADPH ⇌ CoA + 3-oxopropanoate + NADP(+)  (intracellular)
   Genes: SerAS13_4758

4. L-Alanine:3-oxopropanoate aminotransferase, EC 2.6.1.18
   3-oxopropanoate + L-alanine zwitterion ⇌ beta-alanine zwitterion + pyruvate  (intracellular)
   Genes: SerAS13_0544 or SerAS13_4415

5. beta-alanine:2-oxoglutarate aminotransferase, EC 2.6.1.19, 2.6.1.55
   3-oxopropanoate + L-glutamate ⇌ beta-alanine zwitterion + 2-oxoglutarate  (intracellular)
   Genes: SerAS13_4415 or SerAS13_0544

6. (2S,3R)-3-hydroxybutane-1,2,3-tricarboxylate pyruvate-lyase (succinate-forming), EC 4.1.3.30
   pyruvate + succinate(2-) ⇌ (2S,3R)-3-hydroxybutane-1,2,3-tricarboxylate  (intracellular)
   Genes: SerAS13_4251

7. (2S,3R)-3-Hydroxybutane-1,2,3-tricarboxylate hydro-lyase, EC 4.2.1.99
   (2S,3R)-3-hydroxybutane-1,2,3-tricarboxylate ⇌ (Z)-but-2-ene-1,2,3-tricarboxylate + H2O  (intracellular)
   Genes: SerAS13_4212

8. 2-Hydroxybutane-1,2,3-tricarboxylate hydro-lyase, EC 4.2.1.79
   (2R,3S)-2-methylcitrate ⇌ (Z)-but-2-ene-1,2,3-tricarboxylate + H2O  (intracellular)
   Genes: SerAS13_4249

9. 3-oxopropanoate:NADP+ oxidoreductase (CoA-malonylating), EC 1.2.1.-, 1.2.1.18, 1.2.1.75
   H(+) + malonyl-CoA(5-) + NADPH ⇌ CoA + 3-oxopropanoate + NADP(+)  (intracellular)
   Genes: SerAS13_4758

10. (S)-Methylmalonate semialdehyde:NAD+ oxidoreductase (CoA-propanoylating), EC 1.2.1.27
   CoA + NAD(+) + (S)-methylmalonate semialdehyde ⇌ NADH(2-) + CO(2) + propionyl-CoA(4-)  (intracellular)
   Genes: SerAS13_4758

11. 3-Oxopropanoate:NAD+ oxidoreductase (decarboxylating, CoA-acetylating), EC 1.2.1.18
   H(+) + NADH(2-) + (R)-methylmalonyl-CoA(5-) ⇌ CoA + NAD(+) + (S)-methylmalonate semialdehyde  (intracellular)
   Genes: SerAS13_4758

12. propanoyl-CoA:phosphate propanoyltransferase, EC 2.3.1.8, 2.3.1.n10
   CoA + propanoyl phosphate ⇌ propionyl-CoA(4-) + phosphate  (intracellular)
   Genes: SerAS13_3517

13. propanoyl-CoA:formate C-propanoyltransferase, EC 2.3.1.54
   formate + propionyl-CoA(4-) ⇌ CoA + 2-oxobutanoate  (intracellular)
   Genes: SerAS13_1674

14. Propionyladenylate:CoA propionyltransferase, EC 6.2.1.1, 6.2.1.17
   H(+) + AMP + propionyl-CoA(4-) ⇌ CoA + propanoyl-AMP(1-)  (intracellular)
   Genes: SerAS13_0258

15. ATP:propanoate adenylyltransferase, EC 2.8.3.1, 6.2.1.1, 6.2.1.17
   H(+) + ATP + propionate ⇌ diphosphate(3-) + propanoyl-AMP(1-)  (intracellular)
   Genes: SerAS13_0258

16. propanoyl-CoA:oxaloacetate C-propanoyltransferase (thioester-hydrolysing, 1-carboxyethyl-forming), EC 2.3.3.5, 4.1.3.31
   H2O + oxaloacetate + propionyl-CoA(4-) ⇌ H(+) + (2R,3S)-2-methylcitrate + CoA  (intracellular)
   Genes: SerAS13_4250

17. 3-Hydroxypropionyl-CoA hydro-lyase, EC 4.2.1.116, 4.2.1.17
   H2O + acryloyl-CoA(4-) ⇌ 3-hydroxypropanoyl-CoA(4-)  (intracellular)
   Genes: SerAS13_0216 or SerAS13_1776 or SerAS13_3151 or SerAS13_3571

18. glycerone-phosphate phosphate-lyase (methylglyoxal-forming), EC 4.2.3.3
   methylglyoxal + phosphate ⇌ glycerone phosphate  (intracellular)
   Genes: SerAS13_1733

19. ATP:propanoate phosphotransferase, EC 2.7.2.1, 2.7.2.15
   ATP + propionate ⇌ propanoyl phosphate + ADP  (intracellular)
   Genes: SerAS13_3516

20. Succinate:CoA ligase (ADP-forming), EC 6.2.1.4, 6.2.1.5
   ADP + phosphate + succinyl-CoA(5-) ⇌ CoA + succinate(2-) + ATP  (intracellular)
   Genes: SerAS13_1241 or SerAS13_1242

21. Succinate:CoA ligase (GDP-forming), EC 6.2.1.4
   H(+) + CoA + succinate(2-) + GTP ⇌ GDP(2-) + phosphate + succinyl-CoA(5-)  (intracellular)
   Genes: SerAS13_1241 or SerAS13_1242

Genes: SerAS13_1241, SerAS13_1242, SerAS13_3532, SerAS13_3964, SerAS13_4522, SerAS13_4523, SerAS13_4758, SerAS13_0216, SerAS13_1776, SerAS13_3151, SerAS13_3571, SerAS13_0544, SerAS13_4415, SerAS13_1733, SerAS13_3517, SerAS13_1674, SerAS13_4249, SerAS13_4212, SerAS13_0258, SerAS13_3516, SerAS13_4251, SerAS13_4250